Propanoate metabolism in Erwinia amylovora (strain CFBP1430)
Subsystem of Path2Models BMID000000140828, a genome-scale metabolic model of Erwinia amylovora (strain CFBP1430). It holds 21 reactions and 29 genes.
The model assigns no subsystems; reactions are grouped by the KEGG pathway of their KEGG reaction, so a group may be only a fragment of its pathway. Arrows are two-way because the pipeline did not curate directions.

reaction | equation | compartment | EC | gene rule | PMID
MNXR341_i: Acetyl-CoA:acetyl-CoA C-acetyltransferase | CoA + acetoacetyl-CoA(4-) <=> 2 acetyl-CoA(4-) | intracellular | 2.3.1.16, 2.3.1.9 | EAMY_2827 | -
MNXR3607_i: 3-Oxopropanoate:NAD+ oxidoreductase (decarboxylating, CoA-acetylating) | CoA + 3-oxopropanoate + NAD(+) <=> NADH(2-) + CO(2) + acetyl-CoA(4-) | intracellular | 1.2.1.-, 1.2.1.18, 1.2.1.27 | EAMY_3514 or MetaCyc_GCM3_3582_MONOMER | -
MNXR5704_i: 3-Oxopropanoate:NADP+ oxidoreductase (decarboxylating, CoA-acetylating) | CO(2) + acetyl-CoA(4-) + NADPH <=> CoA + 3-oxopropanoate + NADP(+) | intracellular | 1.2.1.-, 1.2.1.18 | EAMY_3514 or MetaCyc_GCM3_3576_MONOMER | -
MNXR32735_i: beta-alanine:2-oxoglutarate aminotransferase | 3-oxopropanoate + L-glutamate <=> beta-alanine zwitterion + 2-oxoglutarate | intracellular | 2.6.1.19, 2.6.1.55 | EAMY_2391 or MetaCyc_GCM3_2445_MONOMER | -
MNXR738_i: L-Alanine:3-oxopropanoate aminotransferase | 3-oxopropanoate + L-alanine zwitterion <=> beta-alanine zwitterion + pyruvate | intracellular | 2.6.1.18 | EAMY_2391 | -
MNXR8994_i: 3-oxopropanoate:NADP+ oxidoreductase (CoA-malonylating) | H(+) + malonyl-CoA(5-) + NADPH <=> CoA + 3-oxopropanoate + NADP(+) | intracellular | 1.2.1.-, 1.2.1.18, 1.2.1.75 | EAMY_3514 | -
MNXR161_i: 3-hydroxypropanoate:NAD+ oxidoreductase | H(+) + NADH(2-) + 3-oxopropanoate <=> NAD(+) + 3-hydroxypropanoate | intracellular | 1.1.1.59 | MetaCyc_GCM3_1766_MONOMER | -
MNXR3609_i: (S)-Methylmalonate semialdehyde:NAD+ oxidoreductase (CoA-propanoylating) | CoA + NAD(+) + (S)-methylmalonate semialdehyde <=> NADH(2-) + CO(2) + propionyl-CoA(4-) | intracellular | 1.2.1.27 | EAMY_3514 | -
MNXR15324_i: 3-Oxopropanoate:NAD+ oxidoreductase (decarboxylating, CoA-acetylating) | H(+) + NADH(2-) + (R)-methylmalonyl-CoA(5-) <=> CoA + NAD(+) + (S)-methylmalonate semialdehyde | intracellular | 1.2.1.18 | EAMY_3514 | -
MNXR15038_i: Propane-1,3-diol:NAD+ 1-oxidoreductase | H(+) + NADH(2-) + propanal <=> propan-1-ol + NAD(+) | intracellular | 1.1.1.1, 1.1.1.202 | MetaCyc_GCM3_307_MONOMER or MetaCyc_GCM3_1096_MONOMER or MetaCyc_GCM3_1993_MONOMER or MetaCyc_GCM3_2250_MONOMER or MetaCyc_GCM3_2347_MONOMER or MetaCyc_GCM3_3700_MONOMER | -
MNXR4501_i: propanoyl-CoA:phosphate propanoyltransferase | CoA + propanoyl phosphate <=> propionyl-CoA(4-) + phosphate | intracellular | 2.3.1.8, 2.3.1.n10 | EAMY_2387 | -
MNXR5630_i: Propionyladenylate:CoA propionyltransferase | H(+) + AMP + propionyl-CoA(4-) <=> CoA + propanoyl-AMP(1-) | intracellular | 6.2.1.1, 6.2.1.17 | EAMY_3275 | -
MNXR5887_i: ATP:propanoate adenylyltransferase | H(+) + ATP + propionate <=> diphosphate(3-) + propanoyl-AMP(1-) | intracellular | 2.8.3.1, 6.2.1.1, 6.2.1.17 | EAMY_3275 | -
MNXR358_i: Acetyl-CoA:carbon-dioxide ligase (ADP-forming) | H(+) + malonyl-CoA(5-) + ADP + phosphate <=> acetyl-CoA(4-) + ATP + bicarbonate | intracellular | 6.4.1.2 | EAMY_0276 or EAMY_0277 or EAMY_2408 or EAMY_2743 | -
MNXR4458_i: 3-Hydroxypropionyl-CoA hydro-lyase | H2O + acryloyl-CoA(4-) <=> 3-hydroxypropanoyl-CoA(4-) | intracellular | 4.2.1.116, 4.2.1.17 | EAMY_0223 or EAMY_2433 | -
MNXR3520_i: glycerone-phosphate phosphate-lyase (methylglyoxal-forming) | methylglyoxal + phosphate <=> glycerone phosphate | intracellular | 4.2.3.3 | EAMY_1392 or MetaCyc_GCM3_1443_MONOMER | -
MNXR3548_i: (2S,3R)-3-Hydroxybutane-1,2,3-tricarboxylate hydro-lyase | (2S,3R)-3-hydroxybutane-1,2,3-tricarboxylate <=> (Z)-but-2-ene-1,2,3-tricarboxylate + H2O | intracellular | 4.2.1.99 | EAMY_2809 or MetaCyc_GCM3_2872_MONOMER | -
MNXR4375_i: ATP:propanoate phosphotransferase | ATP + propionate <=> propanoyl phosphate + ADP | intracellular | 2.7.2.1, 2.7.2.15 | EAMY_2385 | -
MNXR8529_i: 1-aminocyclopropane-1-carboxylate aminohydrolase (isomerizing) | NH4(+) + 2-oxobutanoate <=> 1-aminocyclopropanecarboxylic acid zwitterion + H2O | intracellular | 3.5.99.7 | MetaCyc_GCM3_2186_MONOMER | -
MNXR4958_i: Succinate:CoA ligase (ADP-forming) | ADP + phosphate + succinyl-CoA(5-) <=> CoA + succinate(2-) + ATP | intracellular | 6.2.1.4, 6.2.1.5 | EAMY_1170 or EAMY_1171 | -
MNXR55927_i: Succinate:CoA ligase (GDP-forming) | H(+) + CoA + succinate(2-) + GTP <=> GDP(2-) + phosphate + succinyl-CoA(5-) | intracellular | 6.2.1.4 | EAMY_1170 or EAMY_1171 | -